One subsystem of lane121s003978_shovill (franciscozorrilla/soil_auxo), a genome-scale metabolic model of an organism or community that the file does not name: 35 reactions and 39 genes.
The model file names no subsystems; reactions are grouped by the subsystem or pathway that their identifiers have in BiGG, VMH, KEGG or MetaCyc, so a group may be only a fragment of its pathway.

reaction | equation | compartment | EC | gene rule | PMID
2 Methylbutanal transport  extracellular | 2 methylbutyraldehyde [cytosol] <-> 2 methylbutyraldehyde [extracellular space] | several | - | - | -
4 aminobutyrate reversible transport in via proton symport | 4-Aminobutanoate [extracellular space] + H+ [extracellular space] -> 4-Aminobutanoate [cytosol] + H+ [cytosol] | several | - | contig00003_20 | -
Acetaldehyde reversible transport | Acetaldehyde [extracellular space] <-> Acetaldehyde [cytosol] | several | - | none (spontaneous) | -
Acetate transporter | Acetate [extracellular space] -> Acetate [cytosol] | several | - | contig00001_163 | -
L alanine reversible transport via proton symport | L-Alanine [extracellular space] + H+ [extracellular space] -> L-Alanine [cytosol] + H+ [cytosol] | several | - | contig00006_246 or contig00010_77 or contig00011_40 | -
Alanine-Sodium symporter | L-Alanine [extracellular space] + Sodium [extracellular space] -> L-Alanine [cytosol] + Sodium [cytosol] | several | - | contig00006_246 | -
L arganine reversible transport via proton symport | L-Arginine [extracellular space] + H+ [extracellular space] -> L-Arginine [cytosol] + H+ [cytosol] | several | - | contig00010_72 or contig00012_15 or contig00014_122 or contig00045_3 | -
Benzoate transport (diffusion) | Benzoate [extracellular space] <-> Benzoate [cytosol] | several | - | none (spontaneous) | -
CO2 transporter via diffusion | CO2 [extracellular space] <-> CO2 [cytosol] | several | - | none (spontaneous) | -
Deoxycytidine transport in via proton symport | Deoxycytidine [extracellular space] + H+ [extracellular space] -> Deoxycytidine [cytosol] + H+ [cytosol] | several | - | contig00004_10 or contig00007_124 or contig00011_185 | -
Deoxyribose transport via ABC system | ATP [cytosol] + Deoxyribose [extracellular space] + H2O [cytosol] -> ADP [cytosol] + Deoxyribose [cytosol] + H+ [cytosol] + Phosphate [cytosol] | several | - | contig00010_53 and contig00010_54 and contig00010_55 and contig00010_56 | -
Ethanolamine transport via diffusion  extracellular | Ethanolamine [extracellular space] <-> Ethanolamine [cytosol] | several | - | - | -
Transport of N-Formimidoyl-L-Glutamate | N-Formimidoyl-L-glutamate [cytosol] <-> N-Formimidoyl-L-glutamate [extracellular space] | several | - | - | -
Glycolate transport via proton symport, reversible | Glycolate [extracellular space] + H+ [extracellular space] -> Glycolate [cytosol] + H+ [cytosol] | several | - | contig00003_370 | -
Glycerol transport via channel | Glycerol [cytosol] <-> Glycerol [extracellular space] | several | - | contig00003_151 | -
Glycine reversible transport via proton symport | Glycine [extracellular space] + H+ [extracellular space] -> Glycine [cytosol] + H+ [cytosol] | several | - | contig00001_94 or contig00006_246 | -
Glycine transport via sodium symport | Glycine [extracellular space] + Sodium [extracellular space] -> Glycine [cytosol] + Sodium [cytosol] | several | - | contig00006_246 | -
Guanine reversible transport via proton symport | Guanine [extracellular space] + H+ [extracellular space] -> Guanine [cytosol] + H+ [cytosol] | several | - | contig00014_30 or contig00034_20 | -
H2O transport via diffusion | H2O [extracellular space] <-> H2O [cytosol] | several | - | none (spontaneous) | -
Hypoxanthine reversible transport via proton symport | H+ [extracellular space] + Hypoxanthine [extracellular space] -> H+ [cytosol] + Hypoxanthine [cytosol] | several | - | contig00014_30 or contig00034_20 | -
Potassium reversible transport  via proton symport | H+ [extracellular space] + Potassium [extracellular space] -> H+ [cytosol] + Potassium [cytosol] | several | - | contig00001_84 or (contig00001_611 and contig00018_42) or (contig00013_105 and contig00024_1) | -
L lysine reversible transport via proton symport | H+ [extracellular space] + L-Lysine [extracellular space] -> H+ [cytosol] + L-Lysine [cytosol] | several | - | contig00007_25 | -
L lactate reversible transport via proton symport | H+ [extracellular space] + L-Lactate [extracellular space] -> H+ [cytosol] + L-Lactate [cytosol] | several | - | contig00003_370 | -
Sodium proton antiporter  HNA is 11 | H+ [extracellular space] + Sodium [cytosol] -> H+ [cytosol] + Sodium [extracellular space] | several | - | contig00001_762 or contig00010_22 or contig00011_25 | -
Nicotinamide acid uptake | Nicotinamide [extracellular space] <-> Nicotinamide [cytosol] | several | - | - | -
Ammonia reversible transport | Ammonium [extracellular space] <-> Ammonium [cytosol] | several | - | contig00003_277 | -
NO transport (diffusion) | Nitric oxide [extracellular space] <-> Nitric oxide [cytosol] | several | - | - | -
Phosphate reversible transport via symport | H+ [extracellular space] + Phosphate [extracellular space] -> H+ [cytosol] + Phosphate [cytosol] | several | - | contig00024_62 | -
Pantothenate reversible transport via proton symport | H+ [extracellular space] + (R)-Pantothenate [extracellular space] -> H+ [cytosol] + (R)-Pantothenate [cytosol] | several | - | contig00004_234 | -
L proline reversible transport via proton symport | H+ [extracellular space] + L-Proline [extracellular space] -> H+ [cytosol] + L-Proline [cytosol] | several | - | contig00003_359 or contig00010_13 or contig00010_28 | -
Putrescine/ornithine antiporter | Ornithine [cytosol] + Putrescine [extracellular space] <-> Ornithine [extracellular space] + Putrescine [cytosol] | several | - | - | -
Spermidine transport in via proton antiport | H+ [extracellular space] + Spermidine [cytosol] -> H+ [cytosol] + Spermidine [extracellular space] | several | - | contig00014_113 | -
Succinate transport via proton symport | H+ [extracellular space] + Succinate [extracellular space] -> H+ [cytosol] + Succinate [cytosol] | several | - | contig00003_30 or contig00008_96 | -
Uridine transport in via proton symport | H+ [extracellular space] + Uridine [extracellular space] -> H+ [cytosol] + Uridine [cytosol] | several | - | contig00004_10 or contig00007_124 or contig00011_185 | -
D xylose reversible transport | D-Xylose [extracellular space] <-> D-Xylose [cytosol] | several | - | - | -

Genes: contig00003_20, contig00001_163, contig00006_246, contig00010_77, contig00011_40, contig00010_72, contig00012_15, contig00014_122, contig00045_3, contig00004_10, contig00007_124, contig00011_185, contig00010_53, contig00010_54, contig00010_55, contig00010_56, contig00003_370, contig00003_151, contig00001_94, contig00014_30, contig00034_20, contig00001_84, contig00001_611, contig00018_42, contig00013_105, contig00024_1, contig00007_25, contig00001_762, contig00010_22, contig00011_25, contig00003_277, contig00024_62, contig00004_234, contig00003_359, contig00010_13, contig00010_28, contig00014_113, contig00003_30, contig00008_96

Subsystem: Transport, extracellular